Membrane Lipid Metabolism in an organism or community that the file does not name
Subsystem of SRR9274918.asm1 (Gibbons-Lab/2021_microbiome_course_data), a genome-scale metabolic model of an organism or community that the file does not name. It holds 33 reactions and 4 genes.
The model file names no subsystems; reactions are grouped by the subsystem or pathway that their identifiers have in BiGG, VMH, KEGG or MetaCyc, so a group may be only a fragment of its pathway.

1. Acetyl-CoA C-acyltransferase (hexanoyl-CoA) (r) (ACACT3r), EC 2.3.1.9
   Acetyl-CoA + Hexanoyl-CoA (n-C6:0CoA) <-> 3-Oxooctanoyl-CoA + CoA  (cytosol)

2. 3-hydroxyacyl-CoA dehydrogenase (3-oxooctanoyl-CoA) (HACD3), EC 1.1.1.211, 1.1.1.35
   3-Oxooctanoyl-CoA + H+ + NADH <-> (S)-3-Hydroxyoctanoyl-CoA + NAD+  (cytosol)
   Genes: k141_25_15

3. 3-hydroxyacyl-CoA dehydratase (3-hydroxyoctanoyl-CoA) (ECOAH3), EC 4.2.1.17, 4.2.1.74
   (S)-3-Hydroxyoctanoyl-CoA <-> H2O + Trans-Oct-2-enoyl-CoA  (cytosol)
   Genes: k141_25_15

4. 3-hydroxyacyl-CoA dehydrogenase (3-oxooctanoyl-CoA) (HACD3i), EC 1.1.1.211, 1.1.1.35
   (S)-3-Hydroxyoctanoyl-CoA + NAD+ -> 3-Oxooctanoyl-CoA + H+ + NADH  (cytosol)
   Genes: k141_25_15

5. Acetyl-CoA C-acyltransferase (octanoyl-CoA) (r) (ACACT4r), EC 2.3.1.16, 2.3.1.9
   Acetyl-CoA + Octanoyl-CoA (n-C8:0CoA) <-> 3-Oxodecanoyl-CoA + CoA  (cytosol)

6. 3-hydroxyacyl-CoA dehydrogenase (3-oxodecanoyl-CoA) (HACD4), EC 1.1.1.211, 1.1.1.35
   3-Oxodecanoyl-CoA + H+ + NADH <-> (S)-3-Hydroxydecanoyl-CoA + NAD+  (cytosol)
   Genes: k141_25_15

7. 3-hydroxyacyl-CoA dehydratase (3-hydroxydecanoyl-CoA) (ECOAH4), EC 4.2.1.17, 4.2.1.74
   (S)-3-Hydroxydecanoyl-CoA <-> Trans-Dec-2-enoyl-CoA + H2O  (cytosol)
   Genes: k141_25_15

8. 3-hydroxyacyl-CoA dehydrogenase (3-oxodecanoyl-CoA) (HACD4i), EC 1.1.1.211, 1.1.1.35
   (S)-3-Hydroxydecanoyl-CoA + NAD+ -> 3-Oxodecanoyl-CoA + H+ + NADH  (cytosol)
   Genes: k141_25_15

9. Acetyl-CoA carboxylase (ACCOAC), EC 6.4.1.2
   Acetyl-CoA + ATP + Bicarbonate -> ADP + H+ + Malonyl CoA + Phosphate  (cytosol)
   Genes: k141_92_7 or k141_92_8 or (k141_92_7 and k141_92_8)

10. Malonyl-CoA-ACP transacylase (MCOATA), EC 2.3.1.-, 2.3.1.0, 2.3.1.39, 2.3.1.85, 2.3.1.86
   Acyl carrier protein + Malonyl CoA <-> CoA + Malonyl-[acyl-carrier protein]  (cytosol)
   Genes: k141_92_9

11. 3-cis-2-trans-enoyl-CoA isomerase (CTECOAI6), EC 5.3.3.8
   Tetradecenoyl-CoA (n-C14:1CoA) <-> Trans-Tetradec-2-enoyl-CoA  (cytosol)
   Genes: k141_25_15

12. 3-hydroxyacyl-CoA dehydratase (3-hydroxytetradecanoyl-CoA) (ECOAH6), EC 4.2.1.17, 4.2.1.74
   (S)-3-Hydroxytetradecanoyl-CoA <-> H2O + Trans-Tetradec-2-enoyl-CoA  (cytosol)
   Genes: k141_25_15

13. 3-cis-2-trans-enoyl-CoA isomerase (CTECOAI7), EC 5.3.3.8
   Hexadecenoyl-CoA (n-C16:1CoA) <-> Trans-Hexadec-2-enoyl-CoA  (cytosol)
   Genes: k141_25_15

14. 3-hydroxyacyl-CoA dehydratase (3-hydroxyhexadecanoyl-CoA) (ECOAH7), EC 4.2.1.17, 4.2.1.74
   (S)-3-Hydroxyhexadecanoyl-CoA <-> H2O + Trans-Hexadec-2-enoyl-CoA  (cytosol)
   Genes: k141_25_15

15. 3-cis-2-trans-enoyl-CoA isomerase (CTECOAI8), EC 5.3.3.8
   Octadecenoyl-CoA (n-C18:1CoA) <-> Trans-Octadec-2-enoyl-CoA  (cytosol)
   Genes: k141_25_15

16. 3-hydroxyacyl-CoA dehydratase (3-hydroxyoctadecanoyl-CoA) (ECOAH8), EC 4.2.1.134, 4.2.1.17
   (S)-3-Hydroxyoctadecanoyl-CoA <-> H2O + Trans-Octadec-2-enoyl-CoA  (cytosol)
   Genes: k141_25_15

17. 3-hydroxyacyl-CoA dehydrogenase (3-hydroxyacyl-CoA dehydrogenase (3-oxovaleryl-CoA)) (HVCD)
   3-Ocopentanoyl-CoA + H+ + NADH <-> 3-Hydroxypentoyl-CoA + NAD+  (cytosol)
   Genes: k141_25_15

18. 3-hydroxyacyl-CoA dehydratase (3-hydroxypentanoyl-CoA) (VECOAH)
   3-Hydroxypentoyl-CoA <-> H2O + Pent-2-enoyl-CoA  (cytosol)
   Genes: k141_25_15

19. 3-hydroxyacyl-CoA dehydratase (3-hydroxybutanoyl-CoA) (ECOAH1), EC 4.2.1.150, 4.2.1.17, 4.2.1.55
   (S)-3-Hydroxybutanoyl-CoA <-> Crotonoyl-CoA + H2O  (cytosol)
   Genes: k141_25_15

20. 3-hydroxyacyl-CoA dehydratase (3-hydroxyhexanoyl-CoA) (ECOAH2), EC 4.2.1.17, 4.2.1.74
   (S)-3-Hydroxyhexanoyl-CoA <-> H2O + Trans-Hex-2-enoyl-CoA  (cytosol)
   Genes: k141_25_15

21. 3-hydroxyacyl-CoA dehydratase (3-hydroxydodecanoyl-CoA) (ECOAH5), EC 4.2.1.17, 4.2.1.74
   (S)-3-Hydroxydodecanoyl-CoA <-> Trans-Dodec-2-enoyl-CoA + H2O  (cytosol)
   Genes: k141_25_15

22. 3-hydroxyacyl-CoA dehydrogenase (acetoacetyl-CoA) (HACD1), EC 1.1.1.35
   Acetoacetyl-CoA + H+ + NADH <-> (S)-3-Hydroxybutanoyl-CoA + NAD+  (cytosol)
   Genes: k141_25_15

23. 3-hydroxyacyl-CoA dehydrogenase (acetoacetyl-CoA) (HACD1i), EC 1.1.1.35
   (S)-3-Hydroxybutanoyl-CoA + NAD+ -> Acetoacetyl-CoA + H+ + NADH  (cytosol)
   Genes: k141_25_15

24. 3-hydroxyacyl-CoA dehydrogenase (3-oxohexanoyl-CoA) (HACD2), EC 1.1.1.211, 1.1.1.35
   3-Oxohexanoyl-CoA + H+ + NADH <-> (S)-3-Hydroxyhexanoyl-CoA + NAD+  (cytosol)
   Genes: k141_25_15

25. 3-hydroxyacyl-CoA dehydrogenase (3-oxohexanoyl-CoA) (HACD2i), EC 1.1.1.211, 1.1.1.35
   (S)-3-Hydroxyhexanoyl-CoA + NAD+ -> 3-Oxohexanoyl-CoA + H+ + NADH  (cytosol)
   Genes: k141_25_15

26. 3-hydroxyacyl-CoA dehydrogenase (3-oxododecanoyl-CoA) (HACD5), EC 1.1.1.211, 1.1.1.35
   3-Oxododecanoyl-CoA + H+ + NADH <-> (S)-3-Hydroxydodecanoyl-CoA + NAD+  (cytosol)
   Genes: k141_25_15

27. 3-hydroxyacyl-CoA dehydrogenase (3-oxododecanoyl-CoA) (HACD5i), EC 1.1.1.211, 1.1.1.35
   (S)-3-Hydroxydodecanoyl-CoA + NAD+ -> 3-Oxododecanoyl-CoA + H+ + NADH  (cytosol)
   Genes: k141_25_15

28. 3-hydroxyacyl-CoA dehydrogenase (3-oxotetradecanoyl-CoA) (HACD6), EC 1.1.1.211, 1.1.1.35
   3-Oxotetradecanoyl-CoA + H+ + NADH <-> (S)-3-Hydroxytetradecanoyl-CoA + NAD+  (cytosol)
   Genes: k141_25_15

29. 3-hydroxyacyl-CoA dehydrogenase (3-oxotetradecanoyl-CoA) (HACD6i), EC 1.1.1.211, 1.1.1.35
   (S)-3-Hydroxytetradecanoyl-CoA + NAD+ -> 3-Oxotetradecanoyl-CoA + H+ + NADH  (cytosol)
   Genes: k141_25_15

30. 3-hydroxyacyl-CoA dehydrogenase (3-oxohexadecanoyl-CoA) (HACD7), EC 1.1.1.211, 1.1.1.35
   3-Oxohexadecanoyl-CoA + H+ + NADH <-> (S)-3-Hydroxyhexadecanoyl-CoA + NAD+  (cytosol)
   Genes: k141_25_15

31. 3-hydroxyacyl-CoA dehydrogenase (3-oxohexadecanoyl-CoA) (HACD7i), EC 1.1.1.211, 1.1.1.35
   (S)-3-Hydroxyhexadecanoyl-CoA + NAD+ -> 3-Oxohexadecanoyl-CoA + H+ + NADH  (cytosol)
   Genes: k141_25_15

32. 3-hydroxyacyl-CoA dehydrogenase (3-oxooctadecanoyl-CoA), peroxisomal (HACD8), EC 1.1.1.35
   3-Oxooctadecanoyl-CoA + H+ + NADH <-> (S)-3-Hydroxyoctadecanoyl-CoA + NAD+  (cytosol)
   Genes: k141_25_15

33. 3-hydroxyacyl-CoA dehydrogenase (3-oxooctadecanoyl-CoA) (HACD8i), EC 1.1.1.35
   (S)-3-Hydroxyoctadecanoyl-CoA + NAD+ -> 3-Oxooctadecanoyl-CoA + H+ + NADH  (cytosol)
   Genes: k141_25_15